A KEGG organism pathway
Organism: Clostridium felsineum DSM 7320 (Prokaryotes > Bacteria > Clostridia > Clostridium)
Derived from the reference map by orthology, which does not show that the pathway is active here.

## Reaction sequence 1 (genes listed for only part of it)
1. D-Glyceraldehyde 3-phosphate + Pyruvate <=> 1-Deoxy-D-xylulose 5-phosphate. Pyruvate + D-Glyceraldehyde 3-phosphate <=> 1-Deoxy-D-xylulose 5-phosphate + CO2 (R05636, EC 2.2.1.7). Catalysed by 1-deoxy-D-xylulose-5-phosphate synthase: dxs_1 (CROST_025620), dxs_2 (CROST_041910).
2. 1-Deoxy-D-xylulose 5-phosphate => 2-C-Methyl-D-erythritol 4-phosphate. 2-C-Methyl-D-erythritol 4-phosphate + NADP+ <=> 1-Deoxy-D-xylulose 5-phosphate + NADPH + H+ (R05688, EC 1.1.1.267). Catalysed by 1-deoxy-D-xylulose-5-phosphate reductoisomerase: dxr (CROST_023910).
3. 2-C-Methyl-D-erythritol 4-phosphate => 4-(Cytidine 5'-diphospho)-2-C-methyl-D-erythritol. 2-C-Methyl-D-erythritol 4-phosphate + CTP <=> 4-(Cytidine 5'-diphospho)-2-C-methyl-D-erythritol + Diphosphate (R05633, EC 2.7.7.60). Catalysed by 2-C-methyl-D-erythritol 4-phosphate cytidylyltransferase: ispD (CROST_040570).
4. 4-(Cytidine 5'-diphospho)-2-C-methyl-D-erythritol => 2-Phospho-4-(cytidine 5'-diphospho)-2-C-methyl-D-erythritol. 4-(Cytidine 5'-diphospho)-2-C-methyl-D-erythritol + ATP <=> 2-Phospho-4-(cytidine 5'-diphospho)-2-C-methyl-D-erythritol + ADP (R05634, EC 2.7.1.148). Catalysed by 4-diphosphocytidyl-2-C-methyl-D-erythritol kinase: ispE (CROST_037620).
5. 2-Phospho-4-(cytidine 5'-diphospho)-2-C-methyl-D-erythritol => 2-C-Methyl-D-erythritol 2,4-cyclodiphosphate. 2-Phospho-4-(cytidine 5'-diphospho)-2-C-methyl-D-erythritol <=> 2-C-Methyl-D-erythritol 2,4-cyclodiphosphate + CMP (R05637, EC 4.6.1.12). Catalysed by 2-C-methyl-D-erythritol 2,4-cyclodiphosphate synthase: ispF (CROST_007720).
6. 2-C-Methyl-D-erythritol 2,4-cyclodiphosphate => 1-Hydroxy-2-methyl-2-butenyl 4-diphosphate. 2-C-Methyl-D-erythritol 2,4-cyclodiphosphate + 2 Reduced ferredoxin <=> 1-Hydroxy-2-methyl-2-butenyl 4-diphosphate + H2O + 2 Oxidized ferredoxin (R08689, EC 1.17.7.1). Catalysed by (E)-4-hydroxy-3-methylbut-2-enyl-diphosphate synthase: ispG (CROST_023930). Alternatively: 1-Hydroxy-2-methyl-2-butenyl 4-diphosphate + H2O + Oxidized flavodoxin <=> 2-C-Methyl-D-erythritol 2,4-cyclodiphosphate + Reduced flavodoxin (R10859, EC 1.17.7.3). Catalysed by (E)-4-hydroxy-3-methylbut-2-enyl-diphosphate synthase: ispG.
7. 1-Hydroxy-2-methyl-2-butenyl 4-diphosphate => Isopentenyl diphosphate. 1-Hydroxy-2-methyl-2-butenyl 4-diphosphate + 2 Reduced ferredoxin + 2 H+ <=> Isopentenyl diphosphate + 2 Oxidized ferredoxin + H2O (R05884, EC 1.17.7.4). Catalysed by 4-hydroxy-3-methylbut-2-en-1-yl diphosphate reductase: ispH (CROST_024400).
8. Isopentenyl diphosphate <=> Dimethylallyl diphosphate. Reaction R01123. No gene is listed for this step.

## Reaction sequence 2
1. Dimethylallyl diphosphate + Isopentenyl diphosphate => Geranyl diphosphate. Dimethylallyl diphosphate + Isopentenyl diphosphate <=> Diphosphate + Geranyl diphosphate (R01658, EC 2.5.1.1). Catalysed by geranylgeranyl diphosphate synthase, type II: CROST_025630.
2. Geranyl diphosphate + Isopentenyl diphosphate => trans,trans-Farnesyl diphosphate. Geranyl diphosphate + Isopentenyl diphosphate <=> Diphosphate + trans,trans-Farnesyl diphosphate (R02003, EC 2.5.1.10). Catalysed by geranylgeranyl diphosphate synthase, type II: CROST_025630.
3. trans,trans-Farnesyl diphosphate + Isopentenyl diphosphate => Geranylgeranyl diphosphate. trans,trans-Farnesyl diphosphate + Isopentenyl diphosphate <=> Diphosphate + Geranylgeranyl diphosphate (R02061, EC 2.5.1.29). Catalysed by geranylgeranyl diphosphate synthase, type II: CROST_025630.

## Further reactions
  Acetyl-CoA <=> Acetoacetyl-CoA. 2 Acetyl-CoA <=> CoA + Acetoacetyl-CoA (R00238, EC 2.3.1.9). Catalysed by acetyl-CoA C-acetyltransferase: thlA (CROST_037340).
  trans-Anhydromevalonate 5-phosphate => Isopentenyl phosphate. trans-Anhydromevalonate 5-phosphate <=> Isopentenyl phosphate + CO2 (R12895, EC 4.1.1.126). Catalysed by flavin prenyltransferase: ubiX (CROST_027720).
  1-Hydroxy-2-methyl-2-butenyl 4-diphosphate => Dimethylallyl diphosphate. Dimethylallyl diphosphate + 2 Oxidized ferredoxin + H2O <=> 1-Hydroxy-2-methyl-2-butenyl 4-diphosphate + 2 Reduced ferredoxin + 2 H+ (R08210, EC 1.17.7.4). Catalysed by 4-hydroxy-3-methylbut-2-en-1-yl diphosphate reductase: ispH.
  trans,trans-Farnesyl diphosphate => di-trans,poly-cis-Undecaprenyl diphosphate. trans,trans-Farnesyl diphosphate + 8 Isopentenyl diphosphate <=> di-trans,poly-cis-Undecaprenyl diphosphate + 8 Diphosphate (R06447, EC 2.5.1.31). Catalysed by undecaprenyl diphosphate synthase: uppS (CROST_023870), ispU (CROST_028430).

The pathway described above: Terpenoid backbone biosynthesis - Clostridium felsineum DSM 7320
KEGG pathway crw00900
Class: Metabolism > Metabolism of terpenoids and polyketides
